AGORA2 Klebsiella pneumoniae 361 1301: ROS detoxification
Organism: Klebsiella pneumoniae 361 1301
3 reactions and 6 genes.
Reactions are grouped by the subsystem they have in other AGORA2 strains.

reaction | equation | compartment | EC | gene rule | PMID
Superoxide Dismutase | 2 H+ + 2 superoxide → Hydrogen peroxide + O2 | cytoplasm | 1.15.1.1 | J050_RS13230 or J050_RS17705 or J050_RS17750 | -
hydrogen peroxide reductase (thioredoxin) | Hydrogen peroxide + Reduced thioredoxin → 2 H2O + Oxidized thioredoxin | cytoplasm | 1.11.1.7 | J050_RS19245 | -
Hydrogen-Peroxide:Hydrogen-Peroxide Oxidoreductase Ec:1.11.1.6 | 2 Hydrogen peroxide → 2 H2O + O2 | cytoplasm | 1.11.1.6 | J050_RS08395 or J050_RS03255 or J050_RS03255 or J050_RS08395 | -